Phenylpropanoid biosynthesis in Escherichia coli C639 08
Subsystem of AGORA2 Escherichia coli C639 08, a genome-scale metabolic model of Escherichia coli C639 08, version 2.01. It holds 4 reactions and 2 genes.

- Coniferaldehyde + H2O + NADP+ ⇌ Ferulate + 2 H+ + NADPH in the cytosol. Coniferyl aldehyde:NADP oxidoreductase, encoded by WP_000173201.1 or ECC63908_RS09050.
- Coniferaldehyde + H2O + NAD+ ⇌ Ferulate + 2 H+ + NADH in the cytosol. Coniferyl aldehyde:NAD oxidoreductase, encoded by ECC63908_RS09050 or WP_000173201.1.
- H2O + NADP+ + Sinapaldehyde ⇌ 2 H+ + NADPH + Sinapate in the cytosol. sinapoyl aldehyde:NADP oxidoreductase, encoded by WP_000173201.1 or ECC63908_RS09050.
- H2O + NAD+ + Sinapaldehyde ⇌ 2 H+ + NADH + Sinapate in the cytosol. sinapoyl aldehyde:NAD oxidoreductase, encoded by WP_000173201.1 or ECC63908_RS09050.